Reactions with no subsystem in an organism or community that the file does not name (part 28 of 162)
Subsystem of consensus_com (YunliEricHsieh/IMIC), a genome-scale metabolic model of an organism or community that the file does not name. It holds 46886 reactions and 11786 genes.

5839. MNXR162582_c1_r
   MNXM5 + MNXM1092436 → MNXM1 + MNXM738702 + MNXM1091860  (cytosol_1)
   Genes: HLX43_13760

5840. MNXR107551_c1_r
   MNXM1 + MNXM738702 + MNXM987 → MNXM5 + MNXM727276 + MNXM1107985  (cytosol_1)
   Genes: HLX43_00620 or HLX43_04845 or HLX43_04850

5841. MNXR104378_c1_r
   MNXM5 + MNXM602 → MNXM1 + MNXM738702 + MNXM611  (cytosol_1)
   Genes: HLX43_03875

5842. MNXR152945_c1_r
   MNXM1 + MNXM738702 + MNXM737266 → H2O + MNXM5 + MNXM473  (cytosol_1)
   Genes: HLX43_13270

5843. MNXR110356_c1_r
   MNXM5 + MNXM727276 + MNXM3506 → MNXM738702 + MNXM3188  (cytosol_1)
   Genes: HLX43_12155

5844. MNXR110356_c1
   MNXM738702 + MNXM3188 → MNXM5 + MNXM727276 + MNXM3506  (cytosol_1)
   Genes: HLX43_12155

5845. MNXR94943_c1_r
   MNXM5 + MNXM5389 → MNXM1 + MNXM738702 + MNXM6837  (cytosol_1)
   Genes: HLX43_08115

5846. MNXR147597_c1_r
   MNXM1 + MNXM738702 + MNXM732881 → MNXM5 + MNXM1118  (cytosol_1)
   Genes: HLX43_00370 or HLX43_01005 or HLX43_09685 or HLX43_12655

5847. MNXR94945_c1_r
   MNXM5 + MNXM5390 → MNXM1 + MNXM738702 + MNXM6838  (cytosol_1)
   Genes: HLX43_08115

5848. MNXR95004_c1_r
   2 MNXM1 + MNXM10 + MNXM735208 → H2O + MNXM8 + MNXM479  (cytosol_1)
   Genes: HLX43_00435 or HLX43_00890 or HLX43_03495 or HLX43_06905 or HLX43_07320

5849. MNXR95004_c1
   H2O + MNXM8 + MNXM479 → 2 MNXM1 + MNXM10 + MNXM735208  (cytosol_1)
   Genes: HLX43_00435 or HLX43_00890 or HLX43_03495 or HLX43_06905 or HLX43_07320

5850. MNXR151464_c1_r
   2 MNXM1 + MNXM10 + MNXM730246 → H2O + MNXM8 + MNXM726701  (cytosol_1)
   Genes: HLX43_02150

5851. MNXR151464_c1
   H2O + MNXM8 + MNXM726701 → 2 MNXM1 + MNXM10 + MNXM730246  (cytosol_1)
   Genes: HLX43_02160

5852. MNXR107839_c1_r
   2 MNXM1 + MNXM10 + MNXM2422 → H2O + MNXM8 + MNXM2716  (cytosol_1)
   Genes: HLX43_00435 or HLX43_00890 or HLX43_03495 or HLX43_06905 or HLX43_07320

5853. MNXR107839_c1
   H2O + MNXM8 + MNXM2716 → 2 MNXM1 + MNXM10 + MNXM2422  (cytosol_1)
   Genes: HLX43_00435 or HLX43_00890 or HLX43_03495 or HLX43_06905 or HLX43_07320

5854. MNXR107840_c1_r
   2 MNXM1 + MNXM10 + MNXM730078 → H2O + MNXM8 + MNXM1593  (cytosol_1)
   Genes: HLX43_01510

5855. MNXR107840_c1
   H2O + MNXM8 + MNXM1593 → 2 MNXM1 + MNXM10 + MNXM730078  (cytosol_1)
   Genes: HLX43_01510

5856. MNXR134334_c1_r
   MNXM1 + MNXM10 + MNXM1137655 → MNXM8 + MNXM2757  (cytosol_1)
   Genes: HLX43_15420

5857. MNXR106430_c1
   H2O + MNXM8 + MNXM310 → 2 MNXM1 + MNXM10 + MNXM23  (cytosol_1)
   Genes: HLX43_14185

5858. MNXR147964_c1_r
   MNXM1 + MNXM10 + MNXM735455 → MNXM8 + MNXM1281  (cytosol_1)
   Genes: HLX43_05155

5859. MNXR147964_c1
   MNXM8 + MNXM1281 → MNXM1 + MNXM10 + MNXM735455  (cytosol_1)
   Genes: HLX43_07090

5860. MNXR151529_c1_r
   2 MNXM1 + MNXM10 + MNXM268 → H2O + MNXM8 + MNXM741240  (cytosol_1)
   Genes: HLX43_07320

5861. MNXR151529_c1
   H2O + MNXM8 + MNXM741240 → 2 MNXM1 + MNXM10 + MNXM268  (cytosol_1)
   Genes: HLX43_07320

5862. MNXR101419_c1_r
   MNXM1 + MNXM10 + MNXM1214 → MNXM8 + MNXM739426  (cytosol_1)
   Genes: HLX43_00615 or HLX43_11560 or HLX43_15610

5863. MNXR101419_c1
   MNXM8 + MNXM739426 → MNXM1 + MNXM10 + MNXM1214  (cytosol_1)
   Genes: HLX43_00615 or HLX43_11560 or HLX43_15610

5864. MNXR100083_c1_r
   2 MNXM1 + MNXM10 + MNXM1312 → H2O + MNXM8 + MNXM1895  (cytosol_1)
   Genes: HLX43_00920

5865. MNXR100083_c1
   H2O + MNXM8 + MNXM1895 → 2 MNXM1 + MNXM10 + MNXM1312  (cytosol_1)
   Genes: HLX43_03690

5866. MNXR104876_c1_r
   2 MNXM1 + MNXM10 + MNXM738927 → H2O + MNXM8 + MNXM940  (cytosol_1)
   Genes: HLX43_00435 or HLX43_00890 or HLX43_03495 or HLX43_06905 or HLX43_07320

5867. MNXR100066_c1
   MNXM8 + MNXM1277 → MNXM1 + MNXM10 + MNXM1024  (cytosol_1)
   Genes: HLX43_06210

5868. MNXR94831_c1_r
   2 MNXM1 + MNXM10 + MNXM645 → H2O + MNXM8 + MNXM1401  (cytosol_1)
   Genes: HLX43_00435 or HLX43_00890 or HLX43_03495 or HLX43_06905 or HLX43_07320

5869. MNXR94831_c1
   H2O + MNXM8 + MNXM1401 → 2 MNXM1 + MNXM10 + MNXM645  (cytosol_1)
   Genes: HLX43_00435 or HLX43_00890 or HLX43_03495 or HLX43_06905 or HLX43_07320

5870. MNXR148249_c1_r
   MNXM1 + MNXM10 + MNXM732894 → MNXM8 + MNXM169484  (cytosol_1)
   Genes: HLX43_04915 or HLX43_04920

5871. MNXR148249_c1
   MNXM8 + MNXM169484 → MNXM1 + MNXM10 + MNXM732894  (cytosol_1)
   Genes: HLX43_04915 or HLX43_04920

5872. MNXR192399_c1_r
   MNXM1 + MNXM10 + MNXM1106 → MNXM8 + MNXM1107676  (cytosol_1)
   Genes: HLX43_00795

5873. MNXR192399_c1
   MNXM8 + MNXM1107676 → MNXM1 + MNXM10 + MNXM1106  (cytosol_1)
   Genes: HLX43_02310 or HLX43_02315

5874. MNXR105358_c1_r
   2 MNXM1 + MNXM10 + MNXM1572 → H2O + MNXM8 + MNXM305  (cytosol_1)
   Genes: HLX43_14030

5875. MNXR101668_c1
   H2O + MNXM8 + MNXM727276 + MNXM305 → MNXM1 + MNXM10 + MNXM60 + MNXM1106156  (cytosol_1)
   Genes: HLX43_01035 or HLX43_04210

5876. MNXR151083_c1_r
   3 MNXM1 + MNXM10 + MNXM726803 → H2O + MNXM8 + MNXM730595  (cytosol_1)
   Genes: HLX43_07675

5877. MNXR151083_c1
   H2O + MNXM8 + MNXM730595 → 3 MNXM1 + MNXM10 + MNXM726803  (cytosol_1)
   Genes: HLX43_07675

5878. MNXR108543_c1_r
   MNXM1 + MNXM10 + MNXM1929 → MNXM8 + MNXM3040  (cytosol_1)
   Genes: HLX43_00795

5879. MNXR108543_c1
   MNXM8 + MNXM3040 → MNXM1 + MNXM10 + MNXM1929  (cytosol_1)
   Genes: HLX43_00795

5880. MNXR97263_c1_r
   MNXM1 + MNXM10 + MNXM3482 → MNXM8 + MNXM3460  (cytosol_1)
   Genes: HLX43_02410 or HLX43_04770

5881. MNXR97263_c1
   MNXM8 + MNXM3460 → MNXM1 + MNXM10 + MNXM3482  (cytosol_1)
   Genes: HLX43_02310 or HLX43_05135 and HLX43_02315 or HLX43_02735

5882. MNXR152688_c1_r
   2 MNXM1 + MNXM10 + MNXM727084 → H2O + MNXM8 + MNXM1107920  (cytosol_1)
   Genes: HLX43_00435 or HLX43_00890 or HLX43_03495 or HLX43_07320

5883. MNXR152688_c1
   H2O + MNXM8 + MNXM1107920 → 2 MNXM1 + MNXM10 + MNXM727084  (cytosol_1)
   Genes: HLX43_00435 or HLX43_00890 or HLX43_03495 or HLX43_07320

5884. MNXR145234_c1_r
   MNXM1 + MNXM10 + MNXM733010 → 2 H2O + MNXM8 + MNXM848  (cytosol_1)
   Genes: HLX43_00435 or HLX43_00890 or HLX43_03495 or HLX43_07320

5885. MNXR145234_c1
   2 H2O + MNXM8 + MNXM848 → MNXM1 + MNXM10 + MNXM733010  (cytosol_1)
   Genes: HLX43_00435 or HLX43_00890 or HLX43_03495 or HLX43_07320

5886. MNXR192167_c1_r
   2 MNXM1 + MNXM10 + MNXM1107209 → H2O + MNXM8 + MNXM1174  (cytosol_1)
   Genes: HLX43_03415 or HLX43_06135 or HLX43_06985

5887. MNXR192167_c1
   H2O + MNXM8 + MNXM1174 → 2 MNXM1 + MNXM10 + MNXM1107209  (cytosol_1)
   Genes: HLX43_02325 and HLX43_08625

5888. MNXR109134_c1_r
   MNXM1 + MNXM10 + MNXM1104147 → MNXM8 + MNXM1104176  (cytosol_1)
   Genes: HLX43_02745 or HLX43_11275

5889. MNXR109134_c1
   MNXM8 + MNXM1104176 → MNXM1 + MNXM10 + MNXM1104147  (cytosol_1)
   Genes: HLX43_02320 or HLX43_02740 or HLX43_11280 and HLX43_07670

5890. MNXR189058_c1_r
   MNXM1 + MNXM10 + MNXM1104105 → MNXM8 + MNXM1106013  (cytosol_1)
   Genes: HLX43_00435 or HLX43_00890 or HLX43_03495 or HLX43_06905 or HLX43_07320

5891. MNXR189058_c1
   MNXM8 + MNXM1106013 → MNXM1 + MNXM10 + MNXM1104105  (cytosol_1)
   Genes: HLX43_00435 or HLX43_00890 or HLX43_03495 or HLX43_06905 or HLX43_07320

5892. MNXR94840_c1_r
   2 MNXM1 + MNXM10 + MNXM3473 → H2O + MNXM8 + MNXM1633  (cytosol_1)
   Genes: HLX43_00435 or HLX43_00890 or HLX43_03495 or HLX43_06905 or HLX43_07320

5893. MNXR94840_c1
   H2O + MNXM8 + MNXM1633 → 2 MNXM1 + MNXM10 + MNXM3473  (cytosol_1)
   Genes: HLX43_00435 or HLX43_00890 or HLX43_03495 or HLX43_06905 or HLX43_07320

5894. MNXR94912_c1_r
   2 MNXM1 + MNXM10 + MNXM3287 → H2O + MNXM8 + MNXM4183  (cytosol_1)
   Genes: HLX43_00435 or HLX43_00890 or HLX43_03495 or HLX43_06905 or HLX43_07320

5895. MNXR94912_c1
   H2O + MNXM8 + MNXM4183 → 2 MNXM1 + MNXM10 + MNXM3287  (cytosol_1)
   Genes: HLX43_00435 or HLX43_00890 or HLX43_03495 or HLX43_06905 or HLX43_07320

5896. MNXR94928_c1_r
   2 MNXM1 + MNXM10 + MNXM730643 → H2O + MNXM8 + MNXM730543  (cytosol_1)
   Genes: HLX43_00435 or HLX43_00890 or HLX43_03495 or HLX43_06905 or HLX43_07320

5897. MNXR94928_c1
   H2O + MNXM8 + MNXM730543 → 2 MNXM1 + MNXM10 + MNXM730643  (cytosol_1)
   Genes: HLX43_00435 or HLX43_00890 or HLX43_03495 or HLX43_06905 or HLX43_07320

5898. MNXR149018_c1_r
   2 MNXM1 + MNXM10 + MNXM732179 → H2O + MNXM8 + MNXM1057  (cytosol_1)
   Genes: HLX43_00620 or HLX43_04845 or HLX43_04850 or HLX43_09735

5899. MNXR149018_c1
   H2O + MNXM8 + MNXM1057 → 2 MNXM1 + MNXM10 + MNXM732179  (cytosol_1)
   Genes: HLX43_00435 or HLX43_00620 or HLX43_00890 or HLX43_02155 or HLX43_02385 or HLX43_02740 or HLX43_03360 or HLX43_03415 or HLX43_03475 or HLX43_03495 or HLX43_04605 or HLX43_04840 or HLX43_04845 or HLX43_04850 or HLX43_04915 or HLX43_04920 or HLX43_06905 or HLX43_06960 or HLX43_06985 or HLX43_07320 or HLX43_07670 or HLX43_08395 or HLX43_08920 or HLX43_09735 or HLX43_11020 or HLX43_11280 or HLX43_11560 or HLX43_11825 or HLX43_12155 or HLX43_12310 or HLX43_12655 or HLX43_12780 or HLX43_12895 or HLX43_13200 or HLX43_15110 and HLX43_04165 or HLX43_05985 and HLX43_08785 or HLX43_15960 and HLX43_08810 and HLX43_12455 and HLX43_13045 and HLX43_15745 or HLX43_03280

5900. MNXR101326_c1_r
   2 MNXM1 + MNXM10 + MNXM91418 → H2O + MNXM8 + MNXM5416  (cytosol_1)
   Genes: HLX43_06680

5901. MNXR101326_c1
   H2O + MNXM8 + MNXM5416 → 2 MNXM1 + MNXM10 + MNXM91418  (cytosol_1)
   Genes: HLX43_14275

5902. MNXR104368_c1_r
   2 MNXM1 + MNXM10 + MNXM1757 → H2O + MNXM8 + MNXM1763  (cytosol_1)
   Genes: HLX43_00435 or HLX43_00890 or HLX43_03495 or HLX43_06905 or HLX43_07320

5903. MNXR104368_c1
   H2O + MNXM8 + MNXM1763 → 2 MNXM1 + MNXM10 + MNXM1757  (cytosol_1)
   Genes: HLX43_00435 or HLX43_00890 or HLX43_03495 or HLX43_06905 or HLX43_07320

5904. MNXR101805_c1_r
   2 MNXM1 + MNXM10 + MNXM2083 → H2O + MNXM8 + MNXM1527  (cytosol_1)
   Genes: HLX43_00435 or HLX43_00890 or HLX43_03495 or HLX43_07320

5905. MNXR101805_c1
   H2O + MNXM8 + MNXM1527 → 2 MNXM1 + MNXM10 + MNXM2083  (cytosol_1)
   Genes: HLX43_00435 or HLX43_00890 or HLX43_03495 or HLX43_07320

5906. MNXR109411_c1_r
   2 MNXM1 + MNXM10 + MNXM4764 → H2O + MNXM8 + MNXM5879  (cytosol_1)
   Genes: HLX43_00435 or HLX43_00890 or HLX43_03495 or HLX43_06905 or HLX43_07320

5907. MNXR109411_c1
   H2O + MNXM8 + MNXM5879 → 2 MNXM1 + MNXM10 + MNXM4764  (cytosol_1)
   Genes: HLX43_00435 or HLX43_00890 or HLX43_03495 or HLX43_06905 or HLX43_07320

5908. MNXR109444_c1_r
   MNXM1 + MNXM10 + MNXM2194 → MNXM8 + MNXM3180  (cytosol_1)
   Genes: HLX43_00435 or HLX43_00890 or HLX43_03495 or HLX43_06905 or HLX43_07320

5909. MNXR109444_c1
   MNXM8 + MNXM3180 → MNXM1 + MNXM10 + MNXM2194  (cytosol_1)
   Genes: HLX43_00435 or HLX43_00890 or HLX43_03495 or HLX43_06905 or HLX43_07320

5910. MNXR109445_c1_r
   2 MNXM1 + MNXM10 + MNXM2088 → H2O + MNXM8 + MNXM2194  (cytosol_1)
   Genes: HLX43_00435 or HLX43_00890 or HLX43_03495 or HLX43_06905 or HLX43_07320

5911. MNXR109445_c1
   H2O + MNXM8 + MNXM2194 → 2 MNXM1 + MNXM10 + MNXM2088  (cytosol_1)
   Genes: HLX43_00435 or HLX43_00890 or HLX43_03495 or HLX43_06905 or HLX43_07320

5912. MNXR109457_c1_r
   2 MNXM1 + MNXM10 + MNXM1468 → H2O + MNXM8 + MNXM1816  (cytosol_1)
   Genes: HLX43_00435 or HLX43_00890 or HLX43_03495 or HLX43_06905 or HLX43_07320

5913. MNXR109457_c1
   H2O + MNXM8 + MNXM1816 → 2 MNXM1 + MNXM10 + MNXM1468  (cytosol_1)
   Genes: HLX43_00435 or HLX43_00890 or HLX43_03495 or HLX43_06905 or HLX43_07320

5914. MNXR109469_c1_r
   MNXM1 + MNXM10 + MNXM1854 → MNXM8 + MNXM736417 + MNXM726899  (cytosol_1)
   Genes: HLX43_02740 or HLX43_07670 or HLX43_11280

5915. MNXR109469_c1
   MNXM8 + MNXM736417 + MNXM726899 → MNXM1 + MNXM10 + MNXM1854  (cytosol_1)
   Genes: HLX43_02740 or HLX43_07670 or HLX43_11280

5916. MNXR100670_c1_r
   2 MNXM1 + MNXM10 + MNXM5467 → H2O + MNXM8 + MNXM2927  (cytosol_1)
   Genes: HLX43_02320 or HLX43_02740 or HLX43_11280 and HLX43_07670

5917. MNXR100670_c1
   H2O + MNXM8 + MNXM2927 → 2 MNXM1 + MNXM10 + MNXM5467  (cytosol_1)
   Genes: HLX43_04695

5918. MNXR149252_c1_r
   MNXM1 + MNXM10 + MNXM5635 → MNXM8 + MNXM734595  (cytosol_1)
   Genes: HLX43_03475 or HLX43_11020 or HLX43_12310

5919. MNXR149252_c1
   MNXM8 + MNXM734595 → MNXM1 + MNXM10 + MNXM5635  (cytosol_1)
   Genes: HLX43_11275

5920. MNXR149285_c1_r
   MNXM1 + MNXM10 + MNXM732149 → MNXM8 + 2 MNXM726899  (cytosol_1)
   Genes: HLX43_13245

5921. MNXR149285_c1
   MNXM8 + 2 MNXM726899 → MNXM1 + MNXM10 + MNXM732149  (cytosol_1)
   Genes: HLX43_13245

5922. MNXR103375_c1_r
   2 MNXM1 + MNXM10 + MNXM2414 → H2O + MNXM8 + MNXM2149  (cytosol_1)
   Genes: HLX43_12845

5923. MNXR103375_c1
   H2O + MNXM8 + MNXM2149 → 2 MNXM1 + MNXM10 + MNXM2414  (cytosol_1)
   Genes: HLX43_12845

5924. MNXR110697_c1_r
   2 MNXM1 + MNXM10 + MNXM1949 → H2O + MNXM8 + MNXM434  (cytosol_1)
   Genes: HLX43_04230

5925. MNXR109737_c1
   MNXM9 + MNXM434 → MNXM280 + MNXM726339  (cytosol_1)
   Genes: HLX43_03475 or HLX43_11020 or HLX43_12310

5926. MNXR111106_c1
   MNXM73 + MNXM726339 → MNXM1348  (cytosol_1)
   Genes: HLX43_02415 or HLX43_04775 or HLX43_06750 or HLX43_13235 and HLX43_13240

5927. MNXR109837_c1
   H2O + MNXM1348 → MNXM9 + MNXM530  (cytosol_1)
   Genes: HLX43_09195

5928. MNXR146568_c1
   MNXM9 + MNXM420 → MNXM386 + MNXM1108138  (cytosol_1)
   Genes: HLX43_08230

5929. MNXR146182_c1_r
   MNXM732487 + MNXM1108138 → MNXM9 + MNXM935  (cytosol_1)
   Genes: HLX43_10375

5930. MNXR97464_c1
   MNXM3 + MNXM935 → MNXM1 + MNXM40333 + MNXM1922  (cytosol_1)
   Genes: HLX43_01080 or (HLX43_05645 and HLX43_05650 and HLX43_09550 and HLX43_09555)

5931. MNXR102031_c1
   H2O + MNXM1922 → MNXM9 + MNXM935  (cytosol_1)
   Genes: HLX43_08630

5932. MNXR163030_c1
   MNXM9 + MNXM1106022 → MNXM1137670 + MNXM1106065  (cytosol_1)
   Genes: HLX43_04835 and HLX43_15755

5933. MNXR188451_c1
   MNXM9 + MNXM1101977 → MNXM168 + MNXM1103415  (cytosol_1)
   Genes: HLX43_00435 or HLX43_00890 or HLX43_03495 or HLX43_06905 or HLX43_07320

5934. MNXR188451_c1_r
   MNXM168 + MNXM1103415 → MNXM9 + MNXM1101977  (cytosol_1)
   Genes: HLX43_00435 or HLX43_00890 or HLX43_03495 or HLX43_06905 or HLX43_07320

5935. MNXR191995_c1
   H2O + MNXM1101977 → MNXM168 + MNXM729972  (cytosol_1)
   Genes: HLX43_10675

5936. MNXR191995_c1_r
   MNXM168 + MNXM729972 → H2O + MNXM1101977  (cytosol_1)
   Genes: HLX43_10675

5937. MNXR152705_c1_r
   MNXM168 + MNXM736136 → H2O + MNXM1103313  (cytosol_1)
   Genes: HLX43_01070 or HLX43_01085 or HLX43_02495 or HLX43_15630

5938. MNXR118608_c1
   MNXM9 + MNXM1103313 → MNXM168 + MNXM5554  (cytosol_1)
   Genes: HLX43_11055

5939. MNXR173173_c1_r
   MNXM168 + MNXM3548 → H2O + MNXM1105760  (cytosol_1)

5940. MNXR190591_c1
   H2O + MNXM1105760 → MNXM168 + MNXM1108051  (cytosol_1)
   Genes: HLX43_08330

5941. MNXR173048_c1_r
   MNXM158 + MNXM1108051 → H2O + MNXM1103104  (cytosol_1)
   Genes: HLX43_12495

5942. MNXR188988_c1
   MNXM1103553 + MNXM1103104 → MNXM1 + MNXM1103285 + MNXM1104823  (cytosol_1)
   Genes: HLX43_10535

5943. MNXR95016_c1_r
   2 MNXM1 + MNXM738702 + MNXM735208 → H2O + MNXM5 + MNXM479  (cytosol_1)
   Genes: HLX43_00370 or HLX43_01005 or HLX43_09685 or HLX43_12655

5944. MNXR94947_c1_r
   MNXM5 + MNXM6556 → MNXM1 + MNXM738702 + MNXM6839  (cytosol_1)
   Genes: HLX43_08115

5945. MNXR147878_c1_r
   MNXM1 + MNXM124865 + MNXM1105116 → MNXM727657 + MNXM738067  (cytosol_1)
   Genes: HLX43_00435 or HLX43_00890 or HLX43_03495 or HLX43_06905 or HLX43_07320

5946. MNXR147878_c1
   MNXM727657 + MNXM738067 → MNXM1 + MNXM124865 + MNXM1105116  (cytosol_1)
   Genes: HLX43_09485

5947. MNXR105361_c1
   MNXM741173 + MNXM1105116 → H2O + MNXM11629  (cytosol_1)
   Genes: HLX43_00795

5948. MNXR105361_c1_r
   H2O + MNXM11629 → MNXM741173 + MNXM1105116  (cytosol_1)
   Genes: HLX43_14030

5949. MNXR145080_c1
   MNXM3 + MNXM741173 + MNXM90886 → MNXM11 + MNXM728294 + MNXM731032  (cytosol_1)
   Genes: HLX43_00265 or HLX43_03370 or HLX43_03375 or HLX43_12765 or (HLX43_03370 and HLX43_03375)

5950. MNXR95852_c1
   MNXM741173 + MNXM1456 → MNXM20 + MNXM1482  (cytosol_1)
   Genes: HLX43_07675 or HLX43_11275

5951. MNXR100642_c1
   H2O + MNXM1482 → MNXM9 + MNXM1281  (cytosol_1)
   Genes: HLX43_00265 or HLX43_03370 or HLX43_03375 or HLX43_12765

5952. MNXR107093_c1
   MNXM9 + MNXM186 → H2O + MNXM280 + MNXM739946  (cytosol_1)
   Genes: HLX43_09350

5953. MNXR146193_c1
   MNXM37 + MNXM145 + MNXM739946 → MNXM1 + 3 H2O + MNXM741173 + MNXM9 + MNXM161  (cytosol_1)
   Genes: HLX43_13935 and HLX43_08110

5954. MNXR148007_c1_r
   2 MNXM1 + MNXM738702 + MNXM268 → H2O + MNXM5 + MNXM741240  (cytosol_1)
   Genes: HLX43_13925

5955. MNXR152668_c1_r
   MNXM5 + MNXM735183 → MNXM1 + MNXM738702 + MNXM3491  (cytosol_1)
   Genes: HLX43_08115

5956. MNXR94839_c1_r
   2 MNXM1 + MNXM738702 + MNXM645 → H2O + MNXM5 + MNXM1401  (cytosol_1)
   Genes: HLX43_06895

5957. MNXR94949_c1_r
   MNXM5 + MNXM6557 → MNXM1 + MNXM738702 + MNXM6840  (cytosol_1)
   Genes: HLX43_06300

5958. MNXR148251_c1_r
   MNXM1 + MNXM738702 + MNXM732894 → MNXM5 + MNXM169484  (cytosol_1)
   Genes: HLX43_02740 or HLX43_07670 or HLX43_11280

5959. MNXR135778_c1_r
   MNXM5 + MNXM5679 → MNXM1 + MNXM738702 + MNXM5959  (cytosol_1)
   Genes: HLX43_09645

5960. MNXR190216_c1_r
   MNXM1 + H2O + MNXM1104459 → MNXM1104561  (cytosol_1)
   Genes: HLX43_03475

5961. MNXR190216_c1
   MNXM1104561 → MNXM1 + H2O + MNXM1104459  (cytosol_1)
   Genes: HLX43_05140 or HLX43_07585 and HLX43_05160

5962. MNXR111674_c1_r
   MNXM1 + MNXM1104266 + MNXM1104459 → MNXM727276 + MNXM738151  (cytosol_1)
   Genes: HLX43_02365

5963. MNXR102241_c1
   MNXM727276 + MNXM735198 → MNXM1104266 + MNXM739676  (cytosol_1)
   Genes: HLX43_09990

5964. MNXR111536_c1
   MNXM1104266 + MNXM1106061 → MNXM727276 + MNXM739237  (cytosol_1)
   Genes: HLX43_05150

5965. MNXR189770_c1
   MNXM3 + MNXM727276 + MNXM737265 → MNXM11 + MNXM728294 + MNXM1104563  (cytosol_1)

5966. MNXR145929_c1
   MNXM727276 + MNXM730606 → MNXM1104266 + MNXM1277  (cytosol_1)
   Genes: HLX43_04765

5967. MNXR190494_c1
   2 MNXM1104266 → MNXM727276 + MNXM1103802  (cytosol_1)
   Genes: HLX43_13260

5968. MNXR106949_c1
   H2O + MNXM1103802 → MNXM1 + MNXM727276 + MNXM729595  (cytosol_1)
   Genes: HLX43_01785

5969. MNXR105368_c1_r
   MNXM1 + MNXM738702 + MNXM733010 → 2 H2O + MNXM5 + MNXM848  (cytosol_1)
   Genes: HLX43_00435 or HLX43_00890 or HLX43_03495 or HLX43_06905 or HLX43_07320

5970. MNXR135780_c1_r
   MNXM5 + MNXM1469 → MNXM1 + MNXM738702 + MNXM5960  (cytosol_1)
   Genes: HLX43_01325 or HLX43_09645

5971. MNXR94841_c1_r
   2 MNXM1 + MNXM738702 + MNXM3473 → H2O + MNXM5 + MNXM1633  (cytosol_1)
   Genes: HLX43_00435 or HLX43_00890 or HLX43_03495 or HLX43_06905 or HLX43_07320

5972. MNXR135782_c1_r
   MNXM5 + MNXM728537 → MNXM1 + MNXM738702 + MNXM728711  (cytosol_1)
   Genes: HLX43_09645

5973. MNXR105380_c1_r
   2 MNXM1 + MNXM738702 + MNXM3287 → H2O + MNXM5 + MNXM4183  (cytosol_1)
   Genes: HLX43_00435 or HLX43_00890 or HLX43_03495 or HLX43_06905 or HLX43_07320

5974. MNXR135784_c1_r
   MNXM5 + MNXM162372 → MNXM1 + MNXM738702 + MNXM5961  (cytosol_1)
   Genes: HLX43_09645

5975. MNXR94929_c1_r
   2 MNXM1 + MNXM738702 + MNXM730643 → H2O + MNXM5 + MNXM730543  (cytosol_1)
   Genes: HLX43_00435 or HLX43_00890 or HLX43_03495 or HLX43_06905 or HLX43_07320

5976. MNXR135788_c1_r
   MNXM5 + MNXM728703 → MNXM1 + MNXM738702 + MNXM5958  (cytosol_1)
   Genes: HLX43_13530

5977. MNXR134493_c1_r
   MNXM1 + MNXM25 + MNXM731932 → MNXM732923 + MNXM65205  (cytosol_1)
   Genes: HLX43_00435 or HLX43_00890 or HLX43_03495 or HLX43_06905 or HLX43_07320

5978. MNXR134493_c1
   MNXM732923 + MNXM65205 → MNXM1 + MNXM25 + MNXM731932  (cytosol_1)
   Genes: HLX43_15595

5979. MNXR189541_c1_r
   MNXM1 + MNXM39 + MNXM1102965 → H2O + MNXM1103590  (cytosol_1)
   Genes: HLX43_06680

5980. MNXR189541_c1
   H2O + MNXM1103590 → MNXM1 + MNXM39 + MNXM1102965  (cytosol_1)
   Genes: HLX43_06680

5981. MNXR189060_c1
   MNXM1102965 → MNXM4269  (cytosol_1)
   Genes: HLX43_03495 or HLX43_07320

5982. MNXR105370_c1
   MNXM4269 → H2O + MNXM397  (cytosol_1)
   Genes: HLX43_11010

5983. MNXR151842_c1
   3 H2O + MNXM397 → 2 MNXM1 + 3 MNXM9 + MNXM730300  (cytosol_1)
   Genes: HLX43_04685 or (HLX43_04665 and HLX43_04685) or (HLX43_04680 and HLX43_04685) or (HLX43_04665 and HLX43_04680 and HLX43_04685)

5984. MNXR109317_c1_r
   2 MNXM1 + MNXM738702 + MNXM2800 → H2O + MNXM5 + MNXM831  (cytosol_1)
   Genes: HLX43_14030

5985. MNXR95070_c1_r
   MNXM5 + MNXM6119 → MNXM1 + MNXM738702 + MNXM1993  (cytosol_1)
   Genes: HLX43_05070

5986. MNXR190472_c1
   MNXM1104453 + MNXM1993 → MNXM11 + MNXM6123  (cytosol_1)
   Genes: HLX43_10535

5987. MNXR111786_c1_r
   MNXM1993 + MNXM5554 → MNXM9 + MNXM6908  (cytosol_1)
   Genes: HLX43_01340 and HLX43_05065

5988. MNXR188678_c1
   MNXM9 + MNXM1101283 → MNXM1 + MNXM216 + MNXM1103205  (cytosol_1)
   Genes: HLX43_11855

5989. MNXR133772_c1_r
   MNXM158 + MNXM1103205 → MNXM9 + MNXM1103104  (cytosol_1)
   Genes: HLX43_00335 or HLX43_05425

5990. MNXR189906_c1
   MNXM1103428 + MNXM1103104 → MNXM1 + MNXM1104559 + MNXM1104823  (cytosol_1)
   Genes: HLX43_06525

5991. MNXR109407_c1_r
   MNXM1 + MNXM738702 + MNXM831 → MNXM5 + MNXM1994  (cytosol_1)
   Genes: HLX43_00435 or HLX43_00890 or HLX43_03495 or HLX43_06905 or HLX43_07320

5992. MNXR134956_c1_r
   MNXM5 + MNXM10035 → MNXM1 + MNXM738702 + MNXM10116  (cytosol_1)
   Genes: HLX43_05550 and HLX43_10350

5993. MNXR109459_c1_r
   2 MNXM1 + MNXM738702 + MNXM3331 → H2O + MNXM5 + MNXM4077  (cytosol_1)
   Genes: HLX43_07295 or HLX43_10895

5994. MNXR150752_c1_r
   MNXM5 + MNXM741742 → MNXM1 + MNXM738702 + MNXM725936  (cytosol_1)
   Genes: HLX43_07495

5995. MNXR109642_c1_r
   MNXM1 + MNXM1104266 + MNXM1104318 → MNXM727276 + MNXM735308  (cytosol_1)
   Genes: HLX43_14030

5996. MNXR146487_c1
   MNXM3 + MNXM727276 + MNXM1212 → MNXM11 + MNXM728294 + MNXM726805  (cytosol_1)
   Genes: HLX43_14800

5997. MNXR145795_c1
   MNXM726805 → MNXM727276 + MNXM552  (cytosol_1)
   Genes: HLX43_16080

5998. MNXR137493_c1
   MNXM552 + MNXM726465 → MNXM11 + MNXM13 + MNXM8527  (cytosol_1)
   Genes: HLX43_12845

5999. MNXR147173_c1
   MNXM3 + MNXM727276 + MNXM458 → MNXM1 + MNXM11 + MNXM728294 + MNXM1104300  (cytosol_1)
   Genes: HLX43_09430

6000. MNXR109745_c1_r
   2 MNXM1 + MNXM738702 + MNXM6362 → H2O + MNXM5 + MNXM6361  (cytosol_1)
   Genes: HLX43_00435 or HLX43_00890 or HLX43_03495 or HLX43_06905 or HLX43_07320

6001. MNXR176056_c1_r
   MNXM5 + MNXM727159 → MNXM1 + MNXM738702 + MNXM727019  (cytosol_1)
   Genes: HLX43_06150

6002. MNXR109746_c1_r
   2 MNXM1 + MNXM738702 + MNXM4661 → H2O + MNXM5 + MNXM4040  (cytosol_1)
   Genes: HLX43_13245

6003. MNXR150756_c1_r
   MNXM5 + MNXM725916 → MNXM1 + MNXM738702 + MNXM725938  (cytosol_1)
   Genes: HLX43_03475

6004. MNXR149288_c1_r
   MNXM1 + MNXM738702 + MNXM732149 → MNXM5 + 2 MNXM726899  (cytosol_1)
   Genes: HLX43_09195

6005. MNXR153283_c1_r
   H2O + MNXM5 + MNXM741439 → MNXM1 + MNXM738702 + MNXM118 + MNXM361  (cytosol_1)
   Genes: HLX43_04850

6006. MNXR103334_c1
   H2O + MNXM735438 + MNXM118 → MNXM422 + MNXM729302 + MNXM732620  (cytosol_1)
   Genes: HLX43_13065

6007. MNXR191144_c1_r
   MNXM1 + MNXM10 + MNXM729302 + MNXM404 → H2O + MNXM8 + MNXM1106761  (cytosol_1)
   Genes: HLX43_11275 and HLX43_06495

6008. MNXR145432_c1
   MNXM3 + MNXM1106761 + MNXM90880 → MNXM1 + MNXM11 + MNXM728294 + MNXM739507  (cytosol_1)
   Genes: HLX43_16100

6009. MNXR109861_c1_r
   MNXM1 + MNXM738702 + MNXM936 → MNXM5 + MNXM582  (cytosol_1)
   Genes: HLX43_00435 or HLX43_00890 or HLX43_03495 or HLX43_06905 or HLX43_07320

6010. MNXR190826_c1_r
   MNXM1 + MNXM217 + MNXM1104153 → H2O + MNXM1104184  (cytosol_1)
   Genes: HLX43_09350

6011. MNXR190826_c1
   H2O + MNXM1104184 → MNXM1 + MNXM217 + MNXM1104153  (cytosol_1)
   Genes: HLX43_12155

6012. MNXR191993_c1_r
   MNXM1 + MNXM10 + MNXM1105842 → MNXM8 + MNXM1104590  (cytosol_1)
   Genes: HLX43_04915 or HLX43_04920

6013. MNXR191993_c1
   MNXM8 + MNXM1104590 → MNXM1 + MNXM10 + MNXM1105842  (cytosol_1)
   Genes: HLX43_04915 or HLX43_04920

6014. MNXR110845_c1_r
   MNXM1 + MNXM10 + MNXM1107851 → MNXM8 + MNXM3633  (cytosol_1)
   Genes: HLX43_00435 or HLX43_00890 or HLX43_03495 or HLX43_06905 or HLX43_07320

6015. MNXR110845_c1
   MNXM8 + MNXM3633 → MNXM1 + MNXM10 + MNXM1107851  (cytosol_1)
   Genes: HLX43_00435 or HLX43_00890 or HLX43_03495 or HLX43_06905 or HLX43_07320

6016. MNXR110855_c1_r
   2 MNXM1 + MNXM10 + MNXM1475 → H2O + MNXM8 + MNXM2121  (cytosol_1)
   Genes: HLX43_00920

6017. MNXR110855_c1
   H2O + MNXM8 + MNXM2121 → 2 MNXM1 + MNXM10 + MNXM1475  (cytosol_1)
   Genes: HLX43_00425

6018. MNXR153353_c1_r
   MNXM1 + MNXM10 + MNXM733586 → MNXM8 + MNXM733956  (cytosol_1)
   Genes: HLX43_12040

6019. MNXR153353_c1
   MNXM8 + MNXM733956 → MNXM1 + MNXM10 + MNXM733586  (cytosol_1)
   Genes: HLX43_12040

6020. MNXR145167_c1_r
   MNXM1 + MNXM10 + MNXM1105946 → MNXM8 + MNXM729189  (cytosol_1)
   Genes: HLX43_00485

6021. MNXR145167_c1
   MNXM8 + MNXM729189 → MNXM1 + MNXM10 + MNXM1105946  (cytosol_1)
   Genes: HLX43_00485

6022. MNXR147857_c1_r
   MNXM1 + MNXM10 + MNXM733553 → MNXM8 + MNXM740827  (cytosol_1)
   Genes: HLX43_04915

6023. MNXR147857_c1
   MNXM8 + MNXM740827 → MNXM1 + MNXM10 + MNXM733553  (cytosol_1)
   Genes: HLX43_04915

6024. MNXR144969_c1_r
   MNXM1 + MNXM10 + MNXM741253 → MNXM8 + MNXM731218  (cytosol_1)
   Genes: HLX43_11475

6025. MNXR144969_c1
   MNXM8 + MNXM731218 → MNXM1 + MNXM10 + MNXM741253  (cytosol_1)
   Genes: HLX43_11475

6026. MNXR111262_c1_r
   2 MNXM1 + MNXM10 + MNXM737 → H2O + MNXM8 + MNXM2483  (cytosol_1)
   Genes: HLX43_11675

6027. MNXR111262_c1
   H2O + MNXM8 + MNXM2483 → 2 MNXM1 + MNXM10 + MNXM737  (cytosol_1)
   Genes: HLX43_11675

6028. MNXR150036_c1_r
   MNXM1 + MNXM10 + MNXM1105119 → MNXM8 + MNXM1092989  (cytosol_1)
   Genes: HLX43_12845

6029. MNXR150036_c1
   MNXM8 + MNXM1092989 → MNXM1 + MNXM10 + MNXM1105119  (cytosol_1)
   Genes: HLX43_09645

6030. MNXR191302_c1_r
   MNXM1 + MNXM10 + MNXM731117 → MNXM8 + MNXM1106940  (cytosol_1)
   Genes: HLX43_02320 or HLX43_02740 or HLX43_11280 and HLX43_07670

6031. MNXR191300_c1
   MNXM1106940 → H2O + MNXM731119  (cytosol_1)
   Genes: HLX43_02745 or HLX43_11275

6032. MNXR191300_c1_r
   H2O + MNXM731119 → MNXM1106940  (cytosol_1)
   Genes: HLX43_02745 or HLX43_11275

6033. MNXR191302_c1
   MNXM8 + MNXM1106940 → MNXM1 + MNXM10 + MNXM731117  (cytosol_1)
   Genes: HLX43_02320 or HLX43_02740 or HLX43_11280 and HLX43_07670

6034. MNXR191306_c1_r
   MNXM1 + MNXM10 + MNXM731112 → MNXM8 + MNXM1106938  (cytosol_1)
   Genes: HLX43_02320 or HLX43_02740 or HLX43_11280 and HLX43_07670

6035. MNXR191304_c1
   MNXM1106938 → H2O + MNXM731114  (cytosol_1)
   Genes: HLX43_02745 or HLX43_11275

6036. MNXR191304_c1_r
   H2O + MNXM731114 → MNXM1106938  (cytosol_1)
   Genes: HLX43_02745 or HLX43_11275

6037. MNXR191306_c1
   MNXM8 + MNXM1106938 → MNXM1 + MNXM10 + MNXM731112  (cytosol_1)
   Genes: HLX43_02320 or HLX43_02740 or HLX43_11280 and HLX43_07670

6038. MNXR191310_c1_r
   MNXM1 + MNXM10 + MNXM731107 → MNXM8 + MNXM1106936  (cytosol_1)
   Genes: HLX43_02320 or HLX43_02740 or HLX43_11280 and HLX43_07670

6039. MNXR191308_c1
   MNXM1106936 → H2O + MNXM731109  (cytosol_1)
   Genes: HLX43_02745 or HLX43_11275

6040. MNXR191308_c1_r
   H2O + MNXM731109 → MNXM1106936  (cytosol_1)
   Genes: HLX43_02745 or HLX43_11275

6041. MNXR191310_c1
   MNXM8 + MNXM1106936 → MNXM1 + MNXM10 + MNXM731107  (cytosol_1)
   Genes: HLX43_02320 or HLX43_02740 or HLX43_11280 and HLX43_07670

6042. MNXR189195_c1_r
   MNXM1 + MNXM10 + MNXM91783 → MNXM8 + MNXM1103305  (cytosol_1)
   Genes: HLX43_02320 or HLX43_02740 or HLX43_11280 and HLX43_07670

6043. MNXR189195_c1
   MNXM8 + MNXM1103305 → MNXM1 + MNXM10 + MNXM91783  (cytosol_1)
   Genes: HLX43_02320 or HLX43_02740 or HLX43_11280 and HLX43_07670

6044. MNXR150118_c1_r
   MNXM1 + MNXM10 + MNXM739237 → MNXM8 + MNXM730604  (cytosol_1)
   Genes: HLX43_02320 or HLX43_02740 or HLX43_11280 and HLX43_07670

6045. MNXR150118_c1
   MNXM8 + MNXM730604 → MNXM1 + MNXM10 + MNXM739237  (cytosol_1)
   Genes: HLX43_02320 or HLX43_02740 or HLX43_11280 and HLX43_07670

6046. MNXR111673_c1_r
   MNXM1 + MNXM10 + MNXM738151 → MNXM8 + MNXM738112  (cytosol_1)
   Genes: HLX43_02320 or HLX43_02740 or HLX43_11280 and HLX43_07670

6047. MNXR111673_c1
   MNXM8 + MNXM738112 → MNXM1 + MNXM10 + MNXM738151  (cytosol_1)
   Genes: HLX43_02320 or HLX43_02740 or HLX43_11280 and HLX43_07670

6048. MNXR95733_c1_r
   2 MNXM1 + MNXM10 + MNXM1043 → H2O + MNXM8 + MNXM7260  (cytosol_1)
   Genes: HLX43_00435 or HLX43_00890 or HLX43_03495 or HLX43_06905 or HLX43_07320

6049. MNXR95733_c1
   H2O + MNXM8 + MNXM7260 → 2 MNXM1 + MNXM10 + MNXM1043  (cytosol_1)
   Genes: HLX43_00435 or HLX43_00890 or HLX43_03495 or HLX43_06905 or HLX43_07320

6050. MNXR95735_c1_r
   2 MNXM1 + MNXM10 + MNXM402 → H2O + MNXM8 + MNXM11432  (cytosol_1)
   Genes: HLX43_00435 or HLX43_00890 or HLX43_03495 or HLX43_06905 or HLX43_07320

6051. MNXR95735_c1
   H2O + MNXM8 + MNXM11432 → 2 MNXM1 + MNXM10 + MNXM402  (cytosol_1)
   Genes: HLX43_00435 or HLX43_00890 or HLX43_03495 or HLX43_06905 or HLX43_07320

6052. MNXR95737_c1_r
   2 MNXM1 + MNXM10 + MNXM314 → H2O + MNXM8 + MNXM13002  (cytosol_1)
   Genes: HLX43_00435 or HLX43_00890 or HLX43_03495 or HLX43_06905 or HLX43_07320

6053. MNXR95737_c1
   H2O + MNXM8 + MNXM13002 → 2 MNXM1 + MNXM10 + MNXM314  (cytosol_1)
   Genes: HLX43_00435 or HLX43_00890 or HLX43_03495 or HLX43_06905 or HLX43_07320

6054. MNXR152954_c1_r
   2 MNXM1 + MNXM10 + MNXM3382 → H2O + MNXM8 + MNXM730613  (cytosol_1)
   Genes: HLX43_00435 or HLX43_00890 or HLX43_03495 or HLX43_06905 or HLX43_07320

6055. MNXR152954_c1
   H2O + MNXM8 + MNXM730613 → 2 MNXM1 + MNXM10 + MNXM3382  (cytosol_1)
   Genes: HLX43_00435 or HLX43_00890 or HLX43_03495 or HLX43_06905 or HLX43_07320

6056. MNXR95759_c1_r
   2 MNXM1 + MNXM10 + MNXM7416 → H2O + MNXM8 + MNXM8711  (cytosol_1)
   Genes: HLX43_00435 or HLX43_00890 or HLX43_03495 or HLX43_06905 or HLX43_07320

6057. MNXR95759_c1
   H2O + MNXM8 + MNXM8711 → 2 MNXM1 + MNXM10 + MNXM7416  (cytosol_1)
   Genes: HLX43_00435 or HLX43_00890 or HLX43_03495 or HLX43_06905 or HLX43_07320

6058. MNXR95760_c1_r
   2 MNXM1 + MNXM10 + MNXM750 → H2O + MNXM8 + MNXM2705  (cytosol_1)
   Genes: HLX43_00435 or HLX43_00890 or HLX43_03495 or HLX43_06905 or HLX43_07320

6059. MNXR95760_c1
   H2O + MNXM8 + MNXM2705 → 2 MNXM1 + MNXM10 + MNXM750  (cytosol_1)
   Genes: HLX43_00435 or HLX43_00890 or HLX43_03495 or HLX43_06905 or HLX43_07320

6060. MNXR95761_c1_r
   2 MNXM1 + MNXM10 + MNXM12480 → H2O + MNXM8 + MNXM19927  (cytosol_1)
   Genes: HLX43_14275

6061. MNXR95761_c1
   H2O + MNXM8 + MNXM19927 → 2 MNXM1 + MNXM10 + MNXM12480  (cytosol_1)
   Genes: HLX43_14275

6062. MNXR152922_c1_r
   MNXM1 + MNXM10 + MNXM20 → MNXM8 + MNXM733231  (cytosol_1)

6063. MNXR152922_c1
   MNXM8 + MNXM733231 → MNXM1 + MNXM10 + MNXM20  (cytosol_1)
   Genes: HLX43_01480 or HLX43_10310

6064. MNXR111769_c1_r
   MNXM1 + MNXM10 + MNXM20 → MNXM8 + MNXM1101251  (cytosol_1)
   Genes: HLX43_10375

6065. MNXR102527_c1
   MNXM8 + MNXM727604 → MNXM1 + MNXM10 + MNXM541  (cytosol_1)
   Genes: HLX43_07345

6066. MNXR95106_c1_r
   MNXM1 + MNXM10 + MNXM6955 → H2O + MNXM8 + MNXM3196  (cytosol_1)
   Genes: HLX43_11540

6067. MNXR95106_c1
   H2O + MNXM8 + MNXM3196 → MNXM1 + MNXM10 + MNXM6955  (cytosol_1)

6068. MNXR111837_c1_r
   2 MNXM1 + MNXM10 + MNXM5656 → H2O + MNXM8 + MNXM2968  (cytosol_1)
   Genes: HLX43_00435 or HLX43_00890 or HLX43_03495 or HLX43_06905 or HLX43_07320

6069. MNXR111837_c1
   H2O + MNXM8 + MNXM2968 → 2 MNXM1 + MNXM10 + MNXM5656  (cytosol_1)
   Genes: HLX43_00435 or HLX43_00890 or HLX43_03495 or HLX43_06905 or HLX43_07320

6070. MNXR111859_c1_r
   2 MNXM1 + MNXM10 + MNXM6085 → H2O + MNXM8 + MNXM3835  (cytosol_1)
   Genes: HLX43_00435 or HLX43_00890 or HLX43_03495 or HLX43_06905 or HLX43_07320

6071. MNXR111859_c1
   H2O + MNXM8 + MNXM3835 → 2 MNXM1 + MNXM10 + MNXM6085  (cytosol_1)
   Genes: HLX43_00435 or HLX43_00620 or HLX43_00890 or HLX43_02155 or HLX43_02385 or HLX43_02740 or HLX43_03360 or HLX43_03415 or HLX43_03475 or HLX43_03495 or HLX43_04605 or HLX43_04840 or HLX43_04845 or HLX43_04850 or HLX43_04915 or HLX43_04920 or HLX43_06905 or HLX43_06960 or HLX43_06985 or HLX43_07320 or HLX43_07670 or HLX43_08395 or HLX43_08920 or HLX43_09735 or HLX43_11020 or HLX43_11280 or HLX43_11560 or HLX43_11825 or HLX43_12155 or HLX43_12310 or HLX43_12655 or HLX43_12780 or HLX43_12895 or HLX43_13200 or HLX43_15110 and HLX43_04165 or HLX43_05985 and HLX43_08785 or HLX43_15960 and HLX43_08810 and HLX43_12455 and HLX43_13045 and HLX43_15745 or HLX43_03280

6072. MNXR150234_c1_r
   2 MNXM1 + MNXM10 + MNXM726250 → H2O + MNXM8 + MNXM730481  (cytosol_1)
   Genes: HLX43_16170

6073. MNXR150234_c1
   H2O + MNXM8 + MNXM730481 → 2 MNXM1 + MNXM10 + MNXM726250  (cytosol_1)
   Genes: HLX43_01535 or HLX43_06050 or HLX43_09910 or HLX43_14900

6074. MNXR195380_c1_r
   MNXM1 + MNXM10 + MNXM1137687 → H2O + MNXM8 + MNXM2779  (cytosol_1)
   Genes: HLX43_05230

6075. MNXR195380_c1
   H2O + MNXM8 + MNXM2779 → MNXM1 + MNXM10 + MNXM1137687  (cytosol_1)
   Genes: HLX43_05230

6076. MNXR124968_c1_r
   2 MNXM1 + MNXM10 + MNXM1104585 → MNXM8 + MNXM10007  (cytosol_1)
   Genes: HLX43_12845

6077. MNXR125514_c1_r
   MNXM10007 → MNXM1 + H2O + MNXM1104649  (cytosol_1)
   Genes: HLX43_06300

6078. MNXR145410_c1_r
   MNXM1 + MNXM738702 + MNXM310 → MNXM5 + MNXM732881  (cytosol_1)
   Genes: HLX43_11370

6079. MNXR153351_c1_r
   MNXM1 + MNXM738702 + MNXM733586 → MNXM5 + MNXM733956  (cytosol_1)
   Genes: HLX43_12655

6080. MNXR147860_c1_r
   MNXM1 + MNXM738702 + MNXM733553 → MNXM5 + MNXM740827  (cytosol_1)
   Genes: HLX43_12995

6081. MNXR148356_c1_r
   MNXM1 + MNXM733114 + MNXM728026 → MNXM1104274 + MNXM735038  (cytosol_1)
   Genes: HLX43_11475

6082. MNXR148356_c1
   MNXM1104274 + MNXM735038 → MNXM1 + MNXM733114 + MNXM728026  (cytosol_1)
   Genes: HLX43_11475

6083. MNXR148616_c1_r
   MNXM1 + MNXM91319 + MNXM741540 → H2O + MNXM740052  (cytosol_1)
   Genes: HLX43_09190

6084. MNXR148616_c1
   H2O + MNXM740052 → MNXM1 + MNXM91319 + MNXM741540  (cytosol_1)
   Genes: HLX43_09190

6085. MNXR95746_c1_r
   2 MNXM1 + MNXM738702 + MNXM383 → H2O + MNXM5 + MNXM518  (cytosol_1)
   Genes: HLX43_00615 or HLX43_11560 or HLX43_15610

6086. MNXR152863_c1_r
   MNXM1 + MNXM26 + MNXM732924 → MNXM418 + MNXM741486  (cytosol_1)
   Genes: HLX43_00700 or HLX43_11730

6087. MNXR152866_c1
   MNXM1094289 + MNXM418 → MNXM1 + MNXM26 + MNXM732926  (cytosol_1)

6088. MNXR136195_c1_r
   MNXM1 + MNXM733032 + MNXM8675 → MNXM7696 + MNXM5258  (cytosol_1)
   Genes: HLX43_03170 or HLX43_03310

6089. MNXR136195_c1
   MNXM7696 + MNXM5258 → MNXM1 + MNXM733032 + MNXM8675  (cytosol_1)
   Genes: HLX43_03170 or HLX43_03310

6090. MNXR136196_c1_r
   MNXM1 + MNXM733032 + MNXM8674 → MNXM5258 + MNXM12742  (cytosol_1)
   Genes: HLX43_03170 or HLX43_03310

6091. MNXR136196_c1
   MNXM5258 + MNXM12742 → MNXM1 + MNXM733032 + MNXM8674  (cytosol_1)
   Genes: HLX43_03170 or HLX43_03310

6092. MNXR136197_c1_r
   MNXM1 + MNXM733032 + MNXM8673 → MNXM5258 + MNXM12741  (cytosol_1)
   Genes: HLX43_00485

6093. MNXR136197_c1
   MNXM5258 + MNXM12741 → MNXM1 + MNXM733032 + MNXM8673  (cytosol_1)
   Genes: HLX43_11055

6094. MNXR136285_c1_r
   24 MNXM1 + 24 MNXM1103302 + MNXM5882 → 24 MNXM740148 + MNXM6247  (cytosol_1)
   Genes: HLX43_03940

6095. MNXR136285_c1
   24 MNXM740148 + MNXM6247 → 24 MNXM1 + 24 MNXM1103302 + MNXM5882  (cytosol_1)
   Genes: HLX43_03940

6096. MNXR136259_c1_r
   MNXM1103302 + MNXM11360 → MNXM66 + MNXM8378  (cytosol_1)
   Genes: HLX43_00485

6097. MNXR99881_c1
   MNXM509 + MNXM66 → MNXM77 + MNXM223  (cytosol_1)
   Genes: HLX43_06810

6098. MNXR99637_c1
   MNXM737340 + MNXM223 → MNXM25 + MNXM509  (cytosol_1)
   Genes: HLX43_08785 or HLX43_15960

6099. MNXR145550_c1_r
   MNXM23 + MNXM25 → MNXM1108543  (cytosol_1)
   Genes: HLX43_04355 or HLX43_05430

6100. MNXR191124_c1_r
   MNXM25 + MNXM69 → MNXM162  (cytosol_1)
   Genes: HLX43_03700

6101. MNXR115984_c1
   MNXM8 + MNXM162 → MNXM10 + MNXM20 + MNXM13  (cytosol_1)
   Genes: HLX43_06115

6102. MNXR150456_c1_r
   MNXM1 + MNXM10 + MNXM16902 → MNXM8 + MNXM1106903  (cytosol_1)
   Genes: HLX43_14030

6103. MNXR150456_c1
   MNXM8 + MNXM1106903 → MNXM1 + MNXM10 + MNXM16902  (cytosol_1)
   Genes: HLX43_14030

6104. MNXR173232_c1_r
   MNXM1 + MNXM10 + MNXM730690 → MNXM8 + MNXM740330  (cytosol_1)
   Genes: HLX43_04915

6105. MNXR173232_c1
   MNXM8 + MNXM740330 → MNXM1 + MNXM10 + MNXM730690  (cytosol_1)
   Genes: HLX43_04915

6106. MNXR173233_c1_r
   MNXM1 + MNXM10 + MNXM735718 → MNXM8 + MNXM740330  (cytosol_1)
   Genes: HLX43_04915

6107. MNXR173233_c1
   MNXM8 + MNXM740330 → MNXM1 + MNXM10 + MNXM735718  (cytosol_1)
   Genes: HLX43_04915

6108. MNXR146245_c1_r
   MNXM1 + MNXM10 + MNXM735688 → MNXM8 + MNXM1820  (cytosol_1)
   Genes: HLX43_03080

6109. MNXR146245_c1
   MNXM8 + MNXM1820 → MNXM1 + MNXM10 + MNXM735688  (cytosol_1)
   Genes: HLX43_03080

6110. MNXR152943_c1_r
   MNXM1 + MNXM10 + MNXM310 → MNXM8 + MNXM732880  (cytosol_1)
   Genes: HLX43_04915

6111. MNXR152943_c1
   MNXM8 + MNXM732880 → MNXM1 + MNXM10 + MNXM310  (cytosol_1)
   Genes: HLX43_04915

6112. MNXR192599_c1_r
   MNXM1 + MNXM10 + MNXM1105058 → MNXM8 + MNXM1105920  (cytosol_1)
   Genes: HLX43_13270

6113. MNXR192599_c1
   MNXM8 + MNXM1105920 → MNXM1 + MNXM10 + MNXM1105058  (cytosol_1)
   Genes: HLX43_04695 and HLX43_05160

6114. MNXR191994_c1_r
   MNXM1 + MNXM10 + MNXM1105841 → MNXM8 + MNXM1104590  (cytosol_1)
   Genes: HLX43_13270

6115. MNXR191994_c1
   MNXM8 + MNXM1104590 → MNXM1 + MNXM10 + MNXM1105841  (cytosol_1)
   Genes: HLX43_13270

6116. MNXR173514_c1_r
   MNXM1 + MNXM10 + MNXM731842 → MNXM8 + MNXM1104590  (cytosol_1)
   Genes: HLX43_04915 or HLX43_04920

6117. MNXR173514_c1
   MNXM8 + MNXM1104590 → MNXM1 + MNXM10 + MNXM731842  (cytosol_1)
   Genes: HLX43_04915 or HLX43_04920

6118. MNXR173530_c1_r
   MNXM1 + MNXM10 + MNXM741255 → MNXM8 + MNXM731220  (cytosol_1)
   Genes: HLX43_10080

6119. MNXR173530_c1
   MNXM8 + MNXM731220 → MNXM1 + MNXM10 + MNXM741255  (cytosol_1)
   Genes: HLX43_10080

6120. MNXR114634_c1_r
   MNXM1 + MNXM10 + MNXM20 → MNXM8 + MNXM733230  (cytosol_1)
   Genes: HLX43_04915 or HLX43_04920

6121. MNXR114634_c1
   MNXM8 + MNXM733230 → MNXM1 + MNXM10 + MNXM20  (cytosol_1)
   Genes: HLX43_15720

6122. MNXR112566_c1_r
   MNXM1 + MNXM10 + MNXM1854 → MNXM8 + MNXM2726  (cytosol_1)
   Genes: HLX43_00420 or HLX43_10390